Streptomycin biosynthesis in Nitrosomonas europaea ATCC 19718
Subsystem of Nitrosomonas_europaea_ATCC_19718_SEED_model (chaplenf/microBiome-v3.4), a genome-scale metabolic model of Nitrosomonas europaea ATCC 19718. It holds 6 reactions and 6 genes.
The model file names no subsystems; reactions are grouped by the subsystem or pathway that their identifiers have in BiGG, VMH, KEGG or MetaCyc, so a group may be only a fragment of its pathway.

reaction | equation | compartment | EC | gene rule | PMID
dTDP-6-deoxy-L-mannose:NADP+ 4-oxidoreductase | NADP + dTDP-rhamnose ⇌ NADPH + H+ + dTDP-4-oxo-L-rhamnose | cytosol | 1.1.1.133 | peg.995 | -
dTDP-4-dehydro-6-deoxy-D-glucose 3,5-epimerase | dTDP-4-oxo-6-deoxy-D-glucose ⇌ dTDP-4-oxo-L-rhamnose | cytosol | 5.1.3.13 | peg.656 | -
ATP:D-glucose 6-phosphotransferase | ATP + D-Glucose ⇌ ADP + D-glucose-6-phosphate | cytosol | 2.7.1.1 | peg.1625 | -
1D-myo-Inositol 3-phosphate phosphahydrolase | H2O + Inositol 3-phosphate → Phosphate + H+ + L-Inositol | cytosol | 3.1.3.25 | peg.1871 | -
dTTP:alpha-D-glucose-1-phosphate thymidylyltransferase | Glucose-1-phosphate + TTP ⇌ PPi + dTDPglucose | cytosol | 2.7.7.24 | peg.655 | -
dTDPglucose 4,6-hydro-lyase | dTDPglucose → H2O + dTDP-4-oxo-6-deoxy-D-glucose | cytosol | 4.2.1.46 | peg.454 | -

Genes: peg.995, peg.454, peg.1625, peg.656, peg.1871, peg.655